One subsystem of Eggerthella_lenta_DSM11863 (turnbaughlab/2022_Elenta_metabolicReconstructions), a genome-scale metabolic model of Eggerthella lenta: 14 reactions and 36 genes.

1. N-acetylmannosamine 6-phosphate epimerase, EC 5.1.3.9
   N-acetyl-D-mannosamine 6-phosphate(2-) <-> N-acetyl-D-glucosamine 6-phosphate(2-)  (cytosol)
   Genes: Eggerthella_lenta_DSM11863.CDS.165 or Eggerthella_lenta_DSM11863.CDS.165_CDS

2. N-Acetylglucosamine-6-Phosphate Deacetylase, EC 3.5.1.25
   N-acetyl-D-glucosamine 6-phosphate(2-) + H2O -> acetate + D-Glucosamine 6-phosphate  (cytosol)
   Genes: Eggerthella_lenta_DSM11863.CDS.163 or Eggerthella_lenta_DSM11863.CDS.163_CDS

3. Glucosamine-6-Phosphate Deaminase, EC 3.5.99.6
   D-Glucosamine 6-phosphate + H2O -> D-Fructose 6-phosphate + Ammonium  (cytosol)
   Genes: Eggerthella_lenta_DSM11863.CDS.162 or Eggerthella_lenta_DSM11863.CDS.162_CDS

4. Glutamine-Fructose-6-Phosphate Transaminase, EC 2.6.1.16
   D-Fructose 6-phosphate + L-glutamine -> D-Glucosamine 6-phosphate + L-glutamate  (cytosol)
   Genes: (Eggerthella_lenta_DSM11863.CDS.106 or Eggerthella_lenta_DSM11863.CDS.106_CDS) or (Eggerthella_lenta_DSM11863.CDS.509 or Eggerthella_lenta_DSM11863.CDS.509_CDS)

5. UDPglucosamine 4-epimerase
   UDP-glucosamine <-> UDP-galactosamine  (cytosol)
   Genes: Eggerthella_lenta_DSM11863.CDS.2025 or Eggerthella_lenta_DSM11863.CDS.3305 or Eggerthella_lenta_DSM11863.CDS.2025_CDS or Eggerthella_lenta_DSM11863.CDS.3305_CDS

6. UDP-N-Acetylglucosamine Diphosphorylase, EC 2.7.7.23
   N-Acetyl-D-glucosamine 1-phosphate + H+ + UTP -> Diphosphate + UDP-N-acetyl-alpha-D-glucosamine(2-)  (cytosol)
   Genes: (Eggerthella_lenta_DSM11863.CDS.1345_CDS or Eggerthella_lenta_DSM11863.CDS.1345) and (Eggerthella_lenta_DSM11863.CDS.1345_CDS or Eggerthella_lenta_DSM11863.CDS.1345)

7. UDP-N-acetylglucosamine 2-epimerase, EC 5.1.3.14
   UDP-N-acetyl-alpha-D-glucosamine(2-) <-> UDP-N-acetyl-D-mannosamine  (cytosol)
   Genes: Eggerthella_lenta_DSM11863.CDS.746 or Eggerthella_lenta_DSM11863.CDS.422 or Eggerthella_lenta_DSM11863.CDS.746_CDS or Eggerthella_lenta_DSM11863.CDS.2901_CDS or Eggerthella_lenta_DSM11863.CDS.2901 or Eggerthella_lenta_DSM11863.CDS.422_CDS

8. beta-1,4-N-acetylmannosaminyltransferase
   UDP-N-acetyl-D-mannosamine + Undecaprenyl diphospho N-acetyl-glucosamine <-> N-Acetyl-beta-D-mannosaminyl-1,4-N-acetyl-D- glucosaminyldiphosphoundecaprenol + H+ + UDP  (cytosol)
   Genes: Eggerthella_lenta_DSM11863.CDS.747_CDS or Eggerthella_lenta_DSM11863.CDS.747 or Eggerthella_lenta_DSM11863.CDS.2899_CDS or Eggerthella_lenta_DSM11863.CDS.2899

9. UDP-N-acetyl-D-glucosamine 2-epimerase (Hydrolysis), EC 3.2.1.183, 5.1.3.14, 5.1.3.7
   H2O + UDP-N-acetyl-alpha-D-glucosamine(2-) <-> N-acetyl-D-mannosamine + H+ + UDP  (cytosol)
   Genes: Eggerthella_lenta_DSM11863.CDS.422 or Eggerthella_lenta_DSM11863.CDS.746 or Eggerthella_lenta_DSM11863.CDS.746_CDS or Eggerthella_lenta_DSM11863.CDS.2901_CDS or Eggerthella_lenta_DSM11863.CDS.422_CDS or Eggerthella_lenta_DSM11863.CDS.2901

10. N-acetylneuraminate synthase
   N-acetyl-D-mannosamine + H2O + Phosphoenolpyruvate -> N-acetylneuraminate + phosphate  (cytosol)
   Genes: Eggerthella_lenta_DSM11863.CDS.2704 or Eggerthella_lenta_DSM11863.CDS.2704_CDS

11. CMP Sialic Acid Synthase
   N-acetylneuraminate + CTP -> CMP-N-acetyl-beta-neuraminate(2-) + Diphosphate  (cytosol)
   Genes: Eggerthella_lenta_DSM11863.CDS.2703 or Eggerthella_lenta_DSM11863.CDS.2703_CDS

12. UDP-N-Acetylglucosamine 4-Epimerase, EC 5.1.3.2, 5.1.3.7
   UDP-N-acetyl-alpha-D-glucosamine(2-) <-> UDP-N-acetyl-D-galactosamine(2-)  (cytosol)
   Genes: Eggerthella_lenta_DSM11863.CDS.3305_CDS or Eggerthella_lenta_DSM11863.CDS.2025_CDS or Eggerthella_lenta_DSM11863.CDS.3305 or Eggerthella_lenta_DSM11863.CDS.2025

13. UDP-N-acetylglucosamine 1-carboxyvinyltransferase (EC 2.5.1.7)
   Phosphoenolpyruvate + UDP-N-acetyl-alpha-D-glucosamine(2-) <-> phosphate + UDP-N-acetyl-3-O-(1-carboxyvinyl)-D-glucosamine  (cytosol)
   Genes: Eggerthella_lenta_DSM11863.CDS.2631 or Eggerthella_lenta_DSM11863.CDS.2631_CDS

14. UDPgalactopyranose mutase, EC 5.4.99.9
   UDP-D-galactose(2-) -> UDP-D-galacto-1,4-furanose  (cytosol)
   Genes: Eggerthella_lenta_DSM11863.CDS.283 or Eggerthella_lenta_DSM11863.CDS.1498_CDS or Eggerthella_lenta_DSM11863.CDS.283_CDS or Eggerthella_lenta_DSM11863.CDS.1498

Subsystem: Aminosugar metabolism